A KEGG organism pathway
Organism: Mycoplasmoides gallisepticum F (Prokaryotes > Bacteria > Mycoplasmatota > Mycoplasmoides)
The steps and any description are KEGG's general ones. This genome's genes are matched to them by orthology.

Reactions:
* D-Glucuronolactone <=> D-Glucarate. D-Glucuronolactone + NAD+ + 2 H2O <=> D-Glucarate + NADH + H+ (R02957, EC 1.2.1.3). Catalysed by aldehyde dehydrogenase (NAD+): MGF_5586.
* 2,5-Dioxopentanoate <=> 2-Oxoglutarate. 2,5-Dioxopentanoate + NADP+ + H2O <=> 2-Oxoglutarate + NADPH + H+ (R00264, EC 1.2.1.3). Catalysed by aldehyde dehydrogenase (NAD+): MGF_5586.

This pathway is Ascorbate and aldarate metabolism - Mycoplasmoides gallisepticum F.
KEGG pathway mgf00053
Class: Metabolism > Carbohydrate metabolism
